Streptomycin biosynthesis in Streptococcus sp. HSISS3
Subsystem of 1316412.3 (emmamglass/Bacterial_Pathogens_GENRE_Database), a genome-scale metabolic model of Streptococcus sp. HSISS3. It holds 6 reactions and 8 genes.
The model file names no subsystems; reactions are grouped by the subsystem or pathway that their identifiers have in BiGG, VMH, KEGG or MetaCyc, so a group may be only a fragment of its pathway.
Identifiers like ssr:SALIVB_1305 are KEGG genes, often of other species, which seem to stand in for this genome's matching genes.

1. Hexokinase (rxn34232_c), EC 2.7.1.1, 2.7.1.2
   ATP + D-Glucose <=> ADP + H+ + D-glucose-6-phosphate  (cytosol)
   Genes: ssr:SALIVB_1305 or lam:LA2_04665 or lcr:LCRIS_00900

2. Dttp:Alpha-D-Glucose-1-Phosphate Thymidylyltransferase (rxn33715_c), EC 2.7.7.24
   Glucose-1-phosphate + TTP <=> dTDPglucose + PPi  (cytosol)
   Genes: ssr:SALIVB_1259

3. Dtdp-Glucose 4,6-Dehydratase (rxn33182_c), EC 4.2.1.46
   dTDPglucose => H2O + dTDP-4-oxo-6-deoxy-D-glucose  (cytosol)
   Genes: ssr:SALIVB_1257

4. dTDP-4-dehydro-6-deoxy-D-glucose 3,5-epimerase (rxn02000_c), EC 5.1.3.13
   dTDP-4-oxo-6-deoxy-D-glucose <=> dTDP-4-oxo-L-rhamnose  (cytosol)
   Genes: strs:SSAL8618_04410

5. Dtdp-4-Dehydrorhamnose Reductase (rxn32259_c), EC 1.1.1.133
   NADPH + H+ + dTDP-4-oxo-L-rhamnose <=> NADP + dTDP-rhamnose  (cytosol)
   Genes: stf:Ssal_00595

6. Myo-Inositol-1(Or 4)-Monophosphatase (rxn28001_c), EC 3.1.3.25
   Inositol 3-phosphate + H2O => Phosphate + L-Inositol  (cytosol)
   Genes: ssah:HSISS4_00941